SRR9205608.asm1 (Gibbons-Lab/2021_microbiome_course_data): Transport
Organism: an organism or community that the file does not name
152 reactions and 89 genes.
The model file names no subsystems; reactions are grouped by the subsystem or pathway that their identifiers have in BiGG, VMH, KEGG or MetaCyc, so a group may be only a fragment of its pathway.

1. 3 methylbutanoic acid transport H symport (3MBAt6)
   3 methylbutanoic acid [cytosol] + H+ [cytosol] <-> 3 methylbutanoic acid [extracellular space] + H+ [extracellular space]

2. Trans-4-Hydroxy-L-proline transport (transport mechanism unknown - evidence from biolog data) (4HPRO_LT_Et)
   Trans 4 Hydroxy L proline [extracellular space] <-> Trans 4 Hydroxy L proline [cytosol]

3. 5 Methylthio D ribose transport inout via proton symport (5MTRt2)
   5-Methylthio-D-ribose [extracellular space] + H+ [extracellular space] -> 5-Methylthio-D-ribose [cytosol] + H+ [cytosol]

4. L arabinitol transport via passive diffusion (ABTt_1)
   L Arabinitol [extracellular space] <-> L Arabinitol [cytosol]

5. Dipeptide transport via ABC system ala-gln (ALAGLNtr)
   Ala-Gln [extracellular space] + ATP [cytosol] + H2O [cytosol] -> ADP [cytosol] + Ala-Gln [cytosol] + H+ [cytosol] + Phosphate [cytosol]
   Genes: k141_112_141

6. Dipeptide transport via ABC system ala-gly (ALAGLYtr)
   L-alanylglycine [extracellular space] + ATP [cytosol] + H2O [cytosol] -> ADP [cytosol] + L-alanylglycine [cytosol] + H+ [cytosol] + Phosphate [cytosol]
   Genes: k141_112_141

7. Dipeptide transport via ABC system ala-his (ALAHIStr)
   Ala-His [extracellular space] + ATP [cytosol] + H2O [cytosol] -> ADP [cytosol] + Ala-His [cytosol] + H+ [cytosol] + Phosphate [cytosol]
   Genes: k141_112_141

8. Dipeptide transport via ABC system ala-leu (ALALEUt)
   Ala-Leu [extracellular space] + ATP [cytosol] + H2O [cytosol] -> ADP [cytosol] + Ala-Leu [cytosol] + H+ [cytosol] + Phosphate [cytosol]
   Genes: k141_112_141

9. Dipeptide transport via ABC system ala-thr (ALATHRtr)
   Ala-L-Thr-L [extracellular space] + ATP [cytosol] + H2O [cytosol] -> ADP [cytosol] + Ala-L-Thr-L [cytosol] + H+ [cytosol] + Phosphate [cytosol]
   Genes: k141_112_141

10. L-alanine transport via ABC system (ALAabc)
   L-Alanine [extracellular space] + ATP [cytosol] + H2O [cytosol] -> ADP [cytosol] + L-Alanine [cytosol] + H+ [cytosol] + Phosphate [cytosol]
   Genes: k141_10_2 or k141_76_77 or k141_80_113

11. L-arabinose transport via proton symport (ARBt2r)
   L-Arabinose [extracellular space] + H+ [extracellular space] -> L-Arabinose [cytosol] + H+ [cytosol]
   Genes: k141_110_124 or k141_82_46

12. L asparagine reversible transport via proton symport (ASNt2r)
   L-Asparagine [extracellular space] + H+ [extracellular space] -> L-Asparagine [cytosol] + H+ [cytosol]
   Genes: k141_9_85

13. Arsenite transport via diffusion (extracellular to cytoplasm) (ASO3tex_1)
   Arsenite [cytosol] <-> Arsenite [extracellular space]

14. L-aspartate transport via ABC system (ASPabc), EC 3.6.3.21
   L-Aspartate [extracellular space] + ATP [cytosol] + H2O [cytosol] -> ADP [cytosol] + L-Aspartate [cytosol] + H+ [cytosol] + Phosphate [cytosol]
   Genes: k141_76_77 or k141_80_113

15. L aspartate reversible transport via proton symport (ASPt2r)
   L-Aspartate [extracellular space] + H+ [extracellular space] -> L-Aspartate [cytosol] + H+ [cytosol]
   Genes: k141_9_85

16. Biotin ABC transporter (BTNt)
   ATP [cytosol] + Biotin [extracellular space] + H2O [cytosol] -> ADP [cytosol] + Biotin [cytosol] + H+ [cytosol] + Phosphate [cytosol]
   Genes: k141_76_213

17. Calcium efflux  via ABC system (CA2abc1), EC 3.6.3.8
   ATP [cytosol] + Calcium [cytosol] + H2O [cytosol] -> ADP [cytosol] + Calcium [extracellular space] + H+ [cytosol] + Phosphate [cytosol]
   Genes: k141_76_115 or k141_96_19

18. Cadmium transport out via ABC system (CD2abc1), EC 3.6.3.3, 3.6.3.46
   ATP [cytosol] + Cadmium [cytosol] + H2O [cytosol] -> ADP [cytosol] + Cadmium [extracellular space] + H+ [cytosol] + Phosphate [cytosol]
   Genes: k141_120_252 or k141_76_92

19. Choline transport via ABC system (CHLabc)
   ATP [cytosol] + Choline [extracellular space] + H2O [cytosol] -> ADP [cytosol] + Choline [cytosol] + H+ [cytosol] + Phosphate [cytosol]
   Genes: k141_95_9 or (k141_139_144 and k141_95_9)

20. Choline sulfate transport in via ABC system (CHOLSabc_1)
   ATP [cytosol] + Choline sulfate [extracellular space] + H2O [cytosol] -> ADP [cytosol] + Choline sulfate [cytosol] + H+ [cytosol] + Phosphate [cytosol]
   Genes: k141_95_9

21. Cresol transport via diffusion (CRESOLtex)
   4-Cresol [cytosol] -> 4-Cresol [extracellular space]

22. Cytosine transport in via proton symport (CSNt2)
   Cytosine [extracellular space] + H+ [extracellular space] -> Cytosine [cytosol] + H+ [cytosol]

23. L-cysteine transport via ABC system (CYSabc), EC 3.6.3.21
   ATP [cytosol] + L-Cysteine [extracellular space] + H2O [cytosol] -> ADP [cytosol] + L-Cysteine [cytosol] + H+ [cytosol] + Phosphate [cytosol]
   Genes: k141_76_77 or k141_80_113

24. Major Facilitator(MFS) TCDB:2.A.1.14.6 (Clt)
   Chloride [extracellular space] <-> Chloride [cytosol]
   Genes: k141_47_93

25. D-alanine transport via proton symport (DALAt2r)
   D-Alanine [extracellular space] + H+ [extracellular space] -> D-Alanine [cytosol] + H+ [cytosol]
   Genes: k141_89_93

26. Dodecanoate transport via proton symport (DDCAt2pp)
   Dodecanoate (n-C12:0) [periplasm] + H+ [periplasm] -> Dodecanoate (n-C12:0) [cytosol] + H+ [cytosol]

27. Dipeptide transport via ABC system  ala asp (DIPEPabc1)
   Ala L asp L [extracellular space] + ATP [cytosol] + H2O [cytosol] -> ADP [cytosol] + Ala L asp L [cytosol] + H+ [cytosol] + Phosphate [cytosol]
   Genes: k141_112_141

28. Dipeptide transport via ABC system  gly glu (DIPEPabc10)
   ATP [cytosol] + Gly glu L [extracellular space] + H2O [cytosol] -> ADP [cytosol] + Gly glu L [cytosol] + H+ [cytosol] + Phosphate [cytosol]
   Genes: k141_112_141

29. Dipeptide transport via ABC system  met ala (DIPEPabc12)
   ATP [cytosol] + H2O [cytosol] + Met L ala L C8H16N2O3S [extracellular space] -> ADP [cytosol] + H+ [cytosol] + Met L ala L C8H16N2O3S [cytosol] + Phosphate [cytosol]
   Genes: k141_112_141

30. Dipeptide transport via ABC system  gly asp (DIPEPabc13)
   ATP [cytosol] + Gly asp L [extracellular space] + H2O [cytosol] -> ADP [cytosol] + Gly asp L [cytosol] + H+ [cytosol] + Phosphate [cytosol]
   Genes: k141_112_141

31. Dipeptide transport via ABC system  gly pro L (DIPEPabc14)
   ATP [cytosol] + Gly pro L C7H12N2O3 [extracellular space] + H2O [cytosol] -> ADP [cytosol] + Gly pro L C7H12N2O3 [cytosol] + H+ [cytosol] + Phosphate [cytosol]
   Genes: k141_112_141

32. Dipeptide transport via ABC system  cgly (DIPEPabc15)
   ATP [cytosol] + Cys Gly [extracellular space] + H2O [cytosol] -> ADP [cytosol] + Cys Gly [cytosol] + H+ [cytosol] + Phosphate [cytosol]
   Genes: k141_112_141

33. Dipeptide transport via ABC system  ala glu (DIPEPabc3)
   Ala L glu L [extracellular space] + ATP [cytosol] + H2O [cytosol] -> ADP [cytosol] + Ala L glu L [cytosol] + H+ [cytosol] + Phosphate [cytosol]
   Genes: k141_112_141

34. Dipeptide transport via ABC system  gly asn (DIPEPabc8)
   ATP [cytosol] + Gly asn L [extracellular space] + H2O [cytosol] -> ADP [cytosol] + Gly asn L [cytosol] + H+ [cytosol] + Phosphate [cytosol]
   Genes: k141_112_141

35. 5-Deoxy-D-ribose transport by diffusion (DRIBtex_1)
   5'-deoxyribose [cytosol] -> 5'-deoxyribose [extracellular space]

36. D-serine transport via proton symport (DSERt2)
   H+ [extracellular space] + D-Serine [extracellular space] -> H+ [cytosol] + D-Serine [cytosol]
   Genes: k141_89_93

37. 1-deoxy-d-xyluose transport (DXYLUDtex)
   1-deoxy-D-xylulose [extracellular space] <-> 1-deoxy-D-xylulose [periplasm]

38. Iron (II) transport via ABC system (FE2abc)
   ATP [cytosol] + Fe2+ [extracellular space] + H2O [cytosol] -> ADP [cytosol] + Fe2+ [cytosol] + H+ [cytosol] + Phosphate [cytosol]
   Genes: k141_37_278 or k141_95_110 or k141_95_156 or (k141_31_17 and k141_37_278)

39. Iron (III) transport via ABC system (FE3abc), EC 3.6.3.30
   ATP [cytosol] + Iron (Fe3+) [extracellular space] + H2O [cytosol] -> ADP [cytosol] + Iron (Fe3+) [cytosol] + H+ [cytosol] + Phosphate [cytosol]
   Genes: k141_104_11 or k141_135_23 or k141_37_278 or k141_37_279 or (k141_135_23 and k141_37_279) or (k141_31_16 and k141_37_279) or (k141_37_278 and k141_37_279)

40. Iron  III  dicitrate transport via ABC system (FEDCabc)
   ATP [cytosol] + 2 Citrate [extracellular space] + Iron (Fe3+) [extracellular space] + H2O [cytosol] -> ADP [cytosol] + 2 Citrate [cytosol] + Iron (Fe3+) [cytosol] + H+ [cytosol] + Phosphate [cytosol]
   Genes: k141_104_71 or (k141_135_23 and k141_31_17) or (k141_135_23 and k141_37_279) or (k141_31_17 and k141_37_278) or (k141_37_278 and k141_37_279)

41. D-fructose transport in via proton symport (periplasm) (FRUt3)
   D-Fructose [periplasm] + H+ [periplasm] -> D-Fructose [cytosol] + H+ [cytosol]
   Genes: k141_110_124

42. Galactarate transport in via proton symport (GALCTRt2)
   D Galactarate [extracellular space] + H+ [extracellular space] -> D Galactarate [cytosol] + H+ [cytosol]

43. Galactitol transport via PEP:Pyr PTS (GALTpts)
   Galactitol [extracellular space] + Phosphoenolpyruvate [cytosol] -> Galactitol 1-phosphate [cytosol] + Pyruvate [cytosol]
   Genes: k141_101_124

44. Galactose transport via PTS (GALpts)
   D-Galactose [extracellular space] + Phosphoenolpyruvate [cytosol] <-> D-Galactose 6-phosphate [cytosol] + Pyruvate [cytosol]

45. D-galacturonate transport via proton symport, reversible (GALURt2r)
   D-Galacturonate [extracellular space] + H+ [extracellular space] -> D-Galacturonate [cytosol] + H+ [cytosol]
   Genes: k141_101_126 or k141_43_201

46. D galactose transport in via proton symport (GALt2)
   D-Galactose [extracellular space] + H+ [extracellular space] -> D-Galactose [cytosol] + H+ [cytosol]
   Genes: k141_110_124 or k141_80_61 or k141_95_106

47. D gluconate transport via proton symport (GLCNt2ir)
   D Gluconate [extracellular space] + H+ [extracellular space] -> D Gluconate [cytosol] + H+ [cytosol]

48. D-gluconate transport via proton symport, reversible (GLCNt2r)
   D-Gluconate [extracellular space] + H+ [extracellular space] -> D-Gluconate [cytosol] + H+ [cytosol]
   Genes: k141_9_13

49. D-glucuronate transport via proton symport, reversible (GLCURt2r)
   D-Glucuronate [extracellular space] + H+ [extracellular space] -> D-Glucuronate [cytosol] + H+ [cytosol]
   Genes: k141_101_126 or k141_43_201

50. L-glutamine transport via ABC system (GLNabc), EC 3.6.3.21
   ATP [cytosol] + L-Glutamine [extracellular space] + H2O [cytosol] -> ADP [cytosol] + L-Glutamine [cytosol] + H+ [cytosol] + Phosphate [cytosol]
   Genes: k141_139_144 or k141_76_77 or k141_80_113 or k141_96_72

51. Glucan transport via ATP transporter (GLUCAN2abc)
   ATP [cytosol] + Beta-1,3/1,4-glucan (Barley, n=6, Glc beta1->3,4 Glc) [extracellular space] + H2O [cytosol] -> ADP [cytosol] + Beta-1,3/1,4-glucan (Barley, n=6, Glc beta1->3,4 Glc) [cytosol] + H+ [cytosol] + Phosphate [cytosol]

52. Glucan transport via ATP transporter (GLUCANabc)
   ATP [cytosol] + Beta-1,3/1,4-glucan (Barley, n=4, Glc beta1->3,4 Glc) [extracellular space] + H2O [cytosol] -> ADP [cytosol] + Beta-1,3/1,4-glucan (Barley, n=4, Glc beta1->3,4 Glc) [cytosol] + H+ [cytosol] + Phosphate [cytosol]

53. L-glutamate transport via ABC system (GLUabc), EC 3.6.3.21
   ATP [cytosol] + L-Glutamate [extracellular space] + H2O [cytosol] -> ADP [cytosol] + L-Glutamate [cytosol] + H+ [cytosol] + Phosphate [cytosol]
   Genes: k141_76_77 or k141_80_113 or k141_90_52

54. Glycine betaine transport via ABC system (GLYBabc)
   ATP [cytosol] + Glycine betaine [extracellular space] + H2O [cytosol] -> ADP [cytosol] + Glycine betaine [cytosol] + H+ [cytosol] + Phosphate [cytosol]
   Genes: k141_95_9 or (k141_139_144 and k141_95_9) or (k141_95_10 and k141_95_9) or (k141_95_10 and k141_95_11 and k141_95_9)

55. Gly-Cys ABC transporters (GLYCYSabc)
   ATP [cytosol] + Gly-Cys [extracellular space] + H2O [cytosol] -> ADP [cytosol] + Gly-Cys [cytosol] + Phosphate [cytosol]
   Genes: k141_112_141

56. Dipeptide transport via ABC system gly-gln (GLYGLNtr)
   ATP [cytosol] + Gly-Gln [extracellular space] + H2O [cytosol] -> ADP [cytosol] + Gly-Gln [cytosol] + H+ [cytosol] + Phosphate [cytosol]
   Genes: k141_112_141

57. Tripeptide transport (GLYGLYGLNtr)
   ATP [cytosol] + Glycine-glycine-glutamine tripeptide [extracellular space] + H2O [cytosol] -> ADP [cytosol] + Glycine-glycine-glutamine tripeptide [cytosol] + H+ [cytosol] + Phosphate [cytosol]
   Genes: k141_112_141

58. Gly-Leu ABC transporters (GLYLEUtr)
   ATP [cytosol] + Gly-Leu [extracellular space] + H2O [cytosol] -> ADP [cytosol] + Gly-Leu [cytosol] + Phosphate [cytosol]
   Genes: k141_112_141

59. Dipeptide transport via ABC system gly-met (GLYMETtr)
   ATP [cytosol] + Gly-Met [extracellular space] + H2O [cytosol] -> ADP [cytosol] + Gly-Met [cytosol] + H+ [cytosol] + Phosphate [cytosol]
   Genes: k141_112_141

60. Gly-Phe ABC transporters (GLYPHEtr)
   ATP [cytosol] + Gly-Phe [extracellular space] + H2O [cytosol] -> ADP [cytosol] + Gly-Phe [cytosol] + Phosphate [cytosol]
   Genes: k141_112_141

61. Gly-Try ABC transporters (GLYTYRabc)
   ATP [cytosol] + Gly-Tyr [extracellular space] + H2O [cytosol] -> ADP [cytosol] + Gly-Tyr [cytosol] + Phosphate [cytosol]
   Genes: k141_112_141

62. Glycine transport via ABC system (GLYabcpp)
   ATP [cytosol] + Glycine [periplasm] + H2O [cytosol] -> ADP [cytosol] + Glycine [cytosol] + H+ [cytosol] + Phosphate [cytosol]
   Genes: k141_120_52 or k141_76_77

63. Glutathione transport (GTHRDt2_1)
   ATP [cytosol] + Reduced glutathione [extracellular space] + H2O [cytosol] -> ADP [cytosol] + Reduced glutathione [cytosol] + H+ [cytosol] + Phosphate [cytosol]
   Genes: k141_80_113

64. H2s transport (diffusion) (H2St1)
   Hydrogen sulfide [cytosol] <-> Hydrogen sulfide [extracellular space]
   Genes: none (spontaneous)

65. Bicarbonate transport via ABC (HCO3abc)
   ATP [cytosol] + H2O [cytosol] + Bicarbonate [extracellular space] -> ADP [cytosol] + H+ [cytosol] + Bicarbonate [cytosol] + Phosphate [cytosol]
   Genes: k141_95_110

66. Heme transport via ABC system (HEMEti), EC 3.6.3.41
   ATP [cytosol] + H2O [cytosol] + Protoheme [extracellular space] -> ADP [cytosol] + H+ [cytosol] + Protoheme [cytosol] + Phosphate [cytosol]
   Genes: k141_31_17

67. L-histidine transport via ABC system (HISabc), EC 3.6.3.21
   ATP [cytosol] + H2O [cytosol] + L-Histidine [extracellular space] -> ADP [cytosol] + H+ [cytosol] + L-Histidine [cytosol] + Phosphate [cytosol]
   Genes: k141_10_4 or k141_76_77 or k141_80_113

68. Hydroxymethl pyrimidine phosphate ABC transport (HMPPtr)
   4-Amino-5-hydroxymethyl-2-methylpyrimidine [extracellular space] + ATP [cytosol] + H2O [cytosol] -> 4-Amino-5-hydroxymethyl-2-methylpyrimidine [cytosol] + ADP [cytosol] + H+ [cytosol] + Phosphate [cytosol]
   Genes: k141_95_30

69. Na+/succinate symporter (HMR_9610)
   Sodium [extracellular space] + Succinate [extracellular space] -> Sodium [cytosol] + Succinate [cytosol]
   Genes: k141_104_107

70. L-isoleucine transport via ABC system (ILEabc)
   ATP [cytosol] + H2O [cytosol] + L-Isoleucine [extracellular space] -> ADP [cytosol] + H+ [cytosol] + L-Isoleucine [cytosol] + Phosphate [cytosol]
   Genes: k141_10_2 or k141_76_77 or k141_80_113

71. Inositol transport in via ABC transport (INSTabc)
   ATP [cytosol] + H2O [cytosol] + Myo-Inositol [extracellular space] -> ADP [cytosol] + H+ [cytosol] + Myo-Inositol [cytosol] + Phosphate [cytosol]
   Genes: k141_124_29

72. Inositol transport in via proton symport (INSTt2)
   H+ [extracellular space] + Myo-Inositol [extracellular space] -> H+ [cytosol] + Myo-Inositol [cytosol]
   Genes: k141_110_124 or k141_92_1

73. L-leucine transport via ABC system (LEUabc)
   ATP [cytosol] + H2O [cytosol] + L-Leucine [extracellular space] -> ADP [cytosol] + H+ [cytosol] + L-Leucine [cytosol] + Phosphate [cytosol]
   Genes: k141_10_2 or k141_76_77 or k141_80_113

74. L-leucine transport in via sodium symport (LEUt4rpp)
   L-Leucine [periplasm] + Sodium [periplasm] <-> L-Leucine [cytosol] + Sodium [cytosol]

75. Lipoate transport via proton symport (LIPOPBt)
   H+ [extracellular space] + Lipoate [extracellular space] -> H+ [cytosol] + Lipoate [cytosol]
   Genes: k141_92_139

76. Laminoribiose transport via ABC-transporter (LMN2abc)
   ATP [cytosol] + H2O [cytosol] + Laminaribiose [extracellular space] -> ADP [cytosol] + H+ [cytosol] + Laminaribiose [cytosol] + Phosphate [cytosol]

77. Tripeptide transport (LYSGLUGLYtr)
   ATP [cytosol] + H2O [cytosol] + Lysine-glutamine-glycine tripeptide [extracellular space] -> ADP [cytosol] + H+ [cytosol] + Lysine-glutamine-glycine tripeptide [cytosol] + Phosphate [cytosol]
   Genes: k141_112_141

78. D malate transport in via proton symport (MAL_Dt2)
   H+ [extracellular space] + D-Malate [extracellular space] -> H+ [cytosol] + D-Malate [cytosol]

79. L malate reversible transport via proton symport (MALt2r)
   H+ [extracellular space] + L-Malate [extracellular space] -> H+ [cytosol] + L-Malate [cytosol]
   Genes: k141_9_85

80. Namalate symporter (MALt4)
   L-Malate [extracellular space] + Sodium [extracellular space] -> L-Malate [cytosol] + Sodium [cytosol]
   Genes: k141_104_107

81. Mannotetraose transport via ABC transporter (MANTTRabc)
   ATP [cytosol] + H2O [cytosol] + Mannotetraose [extracellular space] -> ADP [cytosol] + H+ [cytosol] + Mannotetraose [cytosol] + Phosphate [cytosol]

82. L methionine R oxide transport via ABC system (METSRabc)
   ATP [cytosol] + H2O [cytosol] + L methionine R oxide [extracellular space] -> ADP [cytosol] + H+ [cytosol] + L methionine R oxide [cytosol] + Phosphate [cytosol]
   Genes: k141_95_9

83. L methionine S oxide transport via ABC system (METSabc)
   ATP [cytosol] + H2O [cytosol] + L Methionine S oxide [extracellular space] -> ADP [cytosol] + H+ [cytosol] + L Methionine S oxide [cytosol] + Phosphate [cytosol]
   Genes: k141_95_9

84. L-methionine transport via ABC system (METabc)
   ATP [cytosol] + H2O [cytosol] + L-Methionine [extracellular space] -> ADP [cytosol] + H+ [cytosol] + L-Methionine [cytosol] + Phosphate [cytosol]
   Genes: k141_139_144 or k141_76_77 or k141_80_113 or k141_95_209 or k141_95_9

85. Na+/fumarate symporter (MFUMt8)
   Fumarate [extracellular space] + Sodium [extracellular space] -> Fumarate [cytosol] + Sodium [cytosol]
   Genes: k141_104_107

86. Methanesulfonate transport via ABC system (MSO3abc)
   ATP [cytosol] + H2O [cytosol] + Methanesulfonate [extracellular space] -> ADP [cytosol] + H+ [cytosol] + Methanesulfonate [cytosol] + Phosphate [cytosol]
   Genes: k141_120_198

87. NADH: quinone oxidoreductas, NQR-type (NADHNQR)
   4 H+ [cytosol] + Sodium [cytosol] + NADH [cytosol] + Ubiquinone-8 [cytosol] -> 3 H+ [periplasm] + Sodium [periplasm] + NAD+ [cytosol] + Ubiquinol-8 [cytosol]
   Genes: k141_120_229 and k141_120_231 and k141_120_232 and k141_120_233

88. Potassium/sodium symport system (periplasm) (NAKt2pp)
   Potassium [periplasm] + Sodium [periplasm] -> Potassium [cytosol] + Sodium [cytosol]
   Genes: k141_43_110

89. Potassium transport via uniport (facilitated diffusion) (Kt1)
   Potassium [extracellular space] <-> Potassium [cytosol]
   Genes: k141_89_100

90. NAKtr
   Potassium [cytosol] + Sodium [extracellular space] -> Potassium [extracellular space] + Sodium [cytosol]
   Genes: k141_22_39

91. Potassium ABC transporter (Kabc), EC 3.6.3.10, 3.6.3.12
   ATP [cytosol] + H2O [cytosol] + Potassium [extracellular space] -> ADP [cytosol] + H+ [cytosol] + Potassium [cytosol] + Phosphate [cytosol]
   Genes: k141_37_2 or k141_37_3 or k141_92_24 or (k141_37_2 and k141_37_3 and k141_37_4)

92. Sodium proton antiporter (H:NA is 2) (NAt3_2)
   2 H+ [extracellular space] + Sodium [cytosol] -> 2 H+ [cytosol] + Sodium [extracellular space]
   Genes: k141_101_165 or k141_41_41 or (k141_123_81 and k141_41_41)

93. Ammonia ireversible transport (periplasm) (NH4tpp_1)
   H+ [periplasm] + Ammonium [periplasm] -> H+ [cytosol] + Ammonium [cytosol]
   Genes: k141_104_114

94. Octadecenoate transport via proton symport (OCDCEAt2pp)
   H+ [periplasm] + Octadecenoate (n-C18:1) [periplasm] -> H+ [cytosol] + Octadecenoate (n-C18:1) [cytosol]

95. OXAt_1
   Oxalate [extracellular space] <-> Oxalate [cytosol]

96. Phenylethylalcohol transport (PEAt)
   Phenylethyl alcohol [cytosol] <-> Phenylethyl alcohol [extracellular space]

97. PIMEtr
   Pimelate [extracellular space] -> Pimelate [cytosol]

98. Phosphate transport via ABC system (PIabc), EC 3.6.3.27
   ATP [cytosol] + H2O [cytosol] + Phosphate [extracellular space] -> ADP [cytosol] + H+ [cytosol] + 2 Phosphate [cytosol]
   Genes: k141_103_30 or k141_103_31 or k141_103_32 or k141_103_33 or k141_43_80 or (k141_103_31 and k141_103_33) or (k141_103_32 and k141_103_33) or (k141_103_30 and k141_103_31 and k141_103_33) or (k141_103_30 and k141_103_32 and k141_103_33) or (k141_103_31 and k141_103_32 and k141_103_33) or (k141_103_30 and k141_103_31 and k141_103_32 and k141_103_33)

99. Phosphate transport in/out via three Na+ symporter (PIt7)
   3 Sodium [extracellular space] + Phosphate [extracellular space] -> 3 Sodium [cytosol] + Phosphate [cytosol]
   Genes: k141_76_111

100. Inorganic diphosphatase (sodium translocation) (PPANA)
   H2O [cytosol] + Sodium [cytosol] + Diphosphate [cytosol] -> H+ [cytosol] + Sodium [extracellular space] + 2 Phosphate [cytosol]
   Genes: k141_121_62

101. Propanoyl phosphate transport (transport mechanism unknown - evidence from biolog data) (PPAP_Et)
   Propanoyl phosphate [extracellular space] <-> Propanoyl phosphate [cytosol]

102. Diphosphate transport in via ABC system (PPIabc)
   ATP [cytosol] + H2O [cytosol] + Diphosphate [extracellular space] -> ADP [cytosol] + H+ [cytosol] + Phosphate [cytosol] + Diphosphate [cytosol]
   Genes: k141_103_30 and k141_103_31 and k141_103_33

103. Diphosphate transporter, (PPItex)
   H+ [extracellular space] + Diphosphate [extracellular space] -> H+ [cytosol] + Diphosphate [cytosol]
   Genes: k141_43_80

104. L-proline transport via ABC system (PROabc)
   ATP [cytosol] + H2O [cytosol] + L-Proline [extracellular space] -> ADP [cytosol] + H+ [cytosol] + Phosphate [cytosol] + L-Proline [cytosol]
   Genes: k141_76_77 or k141_80_113 or (k141_95_10 and k141_95_9) or (k141_95_10 and k141_95_11 and k141_95_9)

105. Putrescine transport via ABC system (PTRCabc), EC 3.6.3.31
   ATP [cytosol] + H2O [cytosol] + Putrescine [extracellular space] -> ADP [cytosol] + H+ [cytosol] + Phosphate [cytosol] + Putrescine [cytosol]
   Genes: k141_104_11 or (k141_104_11 and k141_104_12) or (k141_104_11 and k141_104_13) or (k141_104_11 and k141_104_12 and k141_104_13) or (k141_104_11 and k141_104_13 and k141_104_14) or (k141_104_11 and k141_104_12 and k141_104_13 and k141_104_14)

106. Agmatine/putrescine antiporter (periplasm) (AGMPTRCtpp)
   Agmatine [periplasm] + Putrescine [cytosol] <-> Agmatine [cytosol] + Putrescine [periplasm]

107. Raffinose transport in via proton symport (RAFFINt2)
   H+ [extracellular space] + Raffinose [extracellular space] -> H+ [cytosol] + Raffinose [cytosol]

108. Riboflavin transport in via proton symport (RIBFLVt2)
   H+ [extracellular space] + Riboflavin C17H20N4O6 [extracellular space] -> H+ [cytosol] + Riboflavin C17H20N4O6 [cytosol]
   Genes: k141_76_213

109. Tripeptide transport (SERGLUGLNtr)
   ATP [cytosol] + H2O [cytosol] + Serine-glutamine-glycine tripeptide [extracellular space] -> ADP [cytosol] + H+ [cytosol] + Phosphate [cytosol] + Serine-glutamine-glycine tripeptide [cytosol]
   Genes: k141_112_141

110. L-serine transport via ABC system (periplasm) (SERabcpp)
   ATP [cytosol] + H2O [cytosol] + L-Serine [periplasm] -> ADP [cytosol] + H+ [cytosol] + Phosphate [cytosol] + L-Serine [cytosol]
   Genes: k141_120_52

111. Siderophore Mediated Iron Acquisition: Staphyloferrin B transport via ABC (SMIA2abc)
   ATP [cytosol] + H2O [cytosol] + Iron bound extracellular staphyloferrin A [extracellular space] -> ADP [cytosol] + Fe2+ [cytosol] + H+ [cytosol] + Phosphate [cytosol] + Staphyloferrin A [cytosol]
   Genes: k141_31_17 and k141_37_278

112. Siderophore Mediated Iron Acquisition: Staphyloferrin A export (SMIA1Eabc)
   ATP [cytosol] + H2O [cytosol] + Staphyloferrin A [cytosol] -> ADP [cytosol] + H+ [cytosol] + Phosphate [cytosol] + Staphyloferrin A [extracellular space]
   Genes: k141_37_278

113. Sulfate transport in via proton symport (SO4t2)
   H+ [extracellular space] + Sulfate [extracellular space] -> H+ [cytosol] + Sulfate [cytosol]
   Genes: k141_135_101

114. Spermidine transport via ABC system (SPMDabc), EC 3.6.3.31
   ATP [cytosol] + H2O [cytosol] + Spermidine [extracellular space] -> ADP [cytosol] + H+ [cytosol] + Phosphate [cytosol] + Spermidine [cytosol]
   Genes: k141_104_11 or k141_104_13 or (k141_104_11 and k141_104_12) or (k141_104_11 and k141_104_13) or (k141_104_11 and k141_104_12 and k141_104_13) or (k141_104_11 and k141_104_13 and k141_104_14)

115. Sulfate transport via ABC system (SULabc), EC 3.6.3.25
   ATP [cytosol] + H2O [cytosol] + Sulfate [extracellular space] -> ADP [cytosol] + H+ [cytosol] + Phosphate [cytosol] + Sulfate [cytosol]
   Genes: k141_10_4 or k141_135_101 or k141_37_278 or k141_95_200 or k141_96_82

116. Sulfur diffusion (St)
   Sulfur [extracellular space] <-> Sulfur [cytosol]
   Genes: none (spontaneous)

117. D-tartrate transport (transport mechanism unknown - evidence from biolog data) (TARTR_D_Et)
   D-tartrate [extracellular space] <-> D-tartrate [cytosol]

118. Taurine transport via ABC system (TAURabc), EC 3.6.3.36
   ATP [cytosol] + H2O [cytosol] + Taurine [extracellular space] -> ADP [cytosol] + H+ [cytosol] + Phosphate [cytosol] + Taurine [cytosol]
   Genes: k141_120_198

119. Thiamine transport via ABC system (THMabc)
   ATP [cytosol] + H2O [cytosol] + Thiamin [extracellular space] -> ADP [cytosol] + H+ [cytosol] + Phosphate [cytosol] + Thiamin [cytosol]
   Genes: k141_95_30

120. Thiosulfate transport via ABC system (TSULabc), EC 3.6.3.25
   ATP [cytosol] + H2O [cytosol] + Thiosulfate [extracellular space] -> ADP [cytosol] + H+ [cytosol] + Phosphate [cytosol] + Thiosulfate [cytosol]
   Genes: k141_37_278

121. Urate permease (URATEt_1)
   H+ [extracellular space] + Urate [extracellular space] -> H+ [cytosol] + Urate [cytosol]
   Genes: k141_89_90 or k141_90_43

122. Uracil transport in via proton symport (URAt2)
   H+ [extracellular space] + Uracil [extracellular space] -> H+ [cytosol] + Uracil [cytosol]
   Genes: k141_89_90 or k141_90_43

123. L-valine transport via ABC system (VALabc)
   ATP [cytosol] + H2O [cytosol] + L-Valine [extracellular space] -> ADP [cytosol] + H+ [cytosol] + Phosphate [cytosol] + L-Valine [cytosol]
   Genes: k141_10_2 or k141_76_77 or k141_80_113

124. Xanthine transport in via proton symport (XANt2)
   H+ [extracellular space] + Xanthine [extracellular space] -> H+ [cytosol] + Xanthine [cytosol]
   Genes: k141_89_90 or k141_90_43

125. Xylotriose ABC transport (XYL3abc)
   ATP [cytosol] + H2O [cytosol] + Xylotriose [extracellular space] -> ADP [cytosol] + H+ [cytosol] + Phosphate [cytosol] + Xylotriose [cytosol]
   Genes: k141_131_49

126. Oligo-xylan ABC transport (XYLANabc)
   ATP [cytosol] + H2O [cytosol] + Xylan (4 backbone units, 1 glcur side chain) [extracellular space] -> ADP [cytosol] + H+ [cytosol] + Phosphate [cytosol] + Xylan (4 backbone units, 1 glcur side chain) [cytosol]
   Genes: k141_131_49

127. Xylobiose ABC transport (XYLBabc)
   ATP [cytosol] + H2O [cytosol] + Xylobiose [extracellular space] -> ADP [cytosol] + H+ [cytosol] + Phosphate [cytosol] + Xylobiose [cytosol]
   Genes: k141_131_49

128. D-xylose transport via ABC system (XYLabc)
   ATP [cytosol] + H2O [cytosol] + D-Xylose [extracellular space] -> ADP [cytosol] + H+ [cytosol] + Phosphate [cytosol] + D-Xylose [cytosol]
   Genes: k141_112_159 or k141_131_49

129. D-xylose transport in via proton symport (XYLt2)
   H+ [extracellular space] + D-Xylose [extracellular space] -> H+ [cytosol] + D-Xylose [cytosol]
   Genes: k141_110_124

130. Zinc transport via ABC system (ZNabc), EC 3.6.3.5
   ATP [cytosol] + H2O [cytosol] + Zinc [extracellular space] -> ADP [cytosol] + H+ [cytosol] + Phosphate [cytosol] + Zinc [cytosol]
   Genes: k141_135_23 or k141_76_92 or k141_80_103 or (k141_135_23 and k141_37_168)

131. Facilitated diffusion (r0963)
   Folate [extracellular space] -> Folate [cytosol]
   Genes: k141_76_213

132. Acetoin transport via ABC system (ACTNabc)
   R Acetoin [extracellular space] + ATP [cytosol] + H2O [cytosol] -> R Acetoin [cytosol] + ADP [cytosol] + H+ [cytosol] + Phosphate [cytosol]
   Genes: k141_95_209 or (k141_124_29 and k141_90_52)

133. Acetoin efflux  via ABC system (ACTNabc1)
   R Acetoin [cytosol] + ATP [cytosol] + H2O [cytosol] -> R Acetoin [extracellular space] + ADP [cytosol] + H+ [cytosol] + Phosphate [cytosol]
   Genes: k141_124_29 and k141_90_52

134. Cobalt (Co+2) transport via diffusion (extracellular to cytoplasm) (COBALTt5)
   Co2+ [cytosol] <-> Co2+ [extracellular space]
   Genes: k141_121_58 or k141_43_159

135. Cobalt transport via ABC system (COabc)
   ATP [cytosol] + Co2+ [extracellular space] + H2O [cytosol] -> ADP [cytosol] + Co2+ [cytosol] + H+ [cytosol] + Phosphate [cytosol]
   Genes: k141_120_198 or k141_22_155 or k141_76_213 or k141_80_103

136. Copper transport via ABC system (Cuabc), EC 3.6.3.4
   ATP [cytosol] + Copper [extracellular space] + H2O [cytosol] -> ADP [cytosol] + Copper [cytosol] + H+ [cytosol] + Phosphate [cytosol]
   Genes: k141_120_252

137. Copper export via ATPase (Cut1), EC 3.6.3.4
   ATP [cytosol] + Copper [cytosol] + H2O [cytosol] -> ADP [cytosol] + Copper [extracellular space] + H+ [cytosol] + Phosphate [cytosol]
   Genes: k141_120_252

138. LACLt2
   L-Lactate [extracellular space] <-> L-Lactate [cytosol]
   Genes: k141_23_25

139. Malate HNa lactate antiporter (MALt10)
   2 H+ [extracellular space] + L-Lactate [cytosol] + L-Malate [extracellular space] + Sodium [cytosol] -> 2 H+ [cytosol] + L-Lactate [extracellular space] + L-Malate [cytosol] + Sodium [extracellular space]
   Genes: k141_123_81

140. D-methionine transport via ABC system (METDabc)
   ATP [cytosol] + H2O [cytosol] + D-Methionine [extracellular space] -> ADP [cytosol] + H+ [cytosol] + D-Methionine [cytosol] + Phosphate [cytosol]
   Genes: k141_139_144 or k141_95_209 or k141_95_9 or (k141_10_4 and k141_95_10)

141. Methionine antiporter (METte)
   H+ [extracellular space] + D-Methionine [cytosol] -> H+ [cytosol] + D-Methionine [extracellular space]
   Genes: k141_104_33

142. Magnesium transport via ABC system (MG2abc), EC 3.6.3.2
   ATP [cytosol] + H2O [cytosol] + Magnesium [extracellular space] -> ADP [cytosol] + H+ [cytosol] + Magnesium [cytosol] + Phosphate [cytosol]
   Genes: k141_121_58 or k141_96_19

143. Magnesium transport in/out via permease (no H+) (MGt5)
   Magnesium [cytosol] <-> Magnesium [extracellular space]
   Genes: k141_101_209 or k141_121_58 or k141_43_159 or k141_89_98

144. Manganese transport via ABC system (MNabc), EC 3.6.3.35
   ATP [cytosol] + H2O [cytosol] + Manganese [extracellular space] -> ADP [cytosol] + H+ [cytosol] + Manganese [cytosol] + Phosphate [cytosol]
   Genes: k141_112_143 or k141_135_23 or (k141_135_23 and k141_37_168)

145. Mn2t
   2 H+ [extracellular space] + Manganese [cytosol] -> 2 H+ [cytosol] + Manganese [extracellular space]
   Genes: k141_112_85

146. Manganese transport in via proton symport (MNt2)
   H+ [extracellular space] + Manganese [extracellular space] -> H+ [cytosol] + Manganese [cytosol]
   Genes: k141_112_85

147. Molybdate transport via ABC system (MOBDabc), EC 3.6.3.29
   ATP [cytosol] + H2O [cytosol] + Molybdate [extracellular space] -> ADP [cytosol] + H+ [cytosol] + Molybdate [cytosol] + Phosphate [cytosol]
   Genes: k141_107_25 or (k141_104_13 and k141_95_110)

148. T06232b (MOBDabc_rev), EC 3.6.3.29
   ATP [cytosol] + H2O [cytosol] + Molybdate [cytosol] -> ADP [cytosol] + H+ [cytosol] + Molybdate [extracellular space] + Phosphate [cytosol]
   Genes: k141_104_13 and k141_95_110

149. Nickel transport via ABC system (NIabc), EC 3.6.3.24
   ATP [cytosol] + H2O [cytosol] + Nickel [extracellular space] -> ADP [cytosol] + H+ [cytosol] + Nickel [cytosol] + Phosphate [cytosol]
   Genes: k141_76_77

150. Nickel transport in/out via permease(noH+) (NIt5)
   Nickel [cytosol] <-> Nickel [extracellular space]
   Genes: k141_43_159

151. D-ribose transport via ABC system (RIBabc), EC 3.6.3.17
   ATP [cytosol] + H2O [cytosol] + D-Ribose [extracellular space] -> ADP [cytosol] + H+ [cytosol] + Phosphate [cytosol] + D-Ribose [cytosol]
   Genes: k141_112_159 or k141_121_68 or k141_76_213

152. D ribose transport out via ABC system (RIBabc1)
   ATP [cytosol] + H2O [cytosol] + D-Ribose [cytosol] -> ADP [cytosol] + H+ [cytosol] + Phosphate [cytosol] + D-Ribose [extracellular space]
   Genes: k141_121_68